One subsystem of BmicrotiRI (maureencarey/paradigm), a genome-scale metabolic model of an organism or community that the file does not name: 3 reactions and 3 genes.
The model file names no subsystems; reactions are grouped by the subsystem or pathway that their identifiers have in BiGG, VMH, KEGG or MetaCyc, so a group may be only a fragment of its pathway.

1. Cytochrome P-450 reductase, cytosol, EC 1.6.2.4
   Oxidized flavoprotein (cytochrome P-450) + H+ + Nicotinamide adenine dinucleotide phosphate - reduced → Reduced flavoprotein (cytochrome P-450) + Nicotinamide adenine dinucleotide phosphate  (cytosol)
   Genes: BMR1_02g03610-t32_1-p1

2. 6-thioinosine 5'-monophosphate:NAD oxidoreductase, EC 1.1.1.205
   6-Thioinosine-5'-monophosphate + H2O + Nicotinamide adenine dinucleotide → 6-Thioxanthine 5'-monophosphate + H+ + Nicotinamide adenine dinucleotide - reduced  (cytosol)
   Genes: BmR1_04g07590-t32_1-p1

3. 6-thioxanthine 5'-monophosphate:L-glutamine amido-ligase, EC 6.3.5.2
   6-Thioxanthine 5'-monophosphate + ATP + L-Glutamine + H2O → 6-Thioguanosine monophosphate + AMP + L-Glutamate + 2 H+ + Diphosphate  (cytosol)
   Genes: BMR1_03g04160-t32_1-p1

Genes: BMR1_02g03610-t32_1-p1, BMR1_03g04160-t32_1-p1, BmR1_04g07590-t32_1-p1

Subsystem: Drug metabolism - other enzymes